Tyrosine metabolism in an organism or community that the file does not name
Subsystem of S24_minglc_871_04-11-2021 (andreas-wagner-uzh/community-assembly-2022), a genome-scale metabolic model of an organism or community that the file does not name. It holds 12 reactions.
The model file names no subsystems; reactions are grouped by the subsystem or pathway that their identifiers have in BiGG, VMH, KEGG or MetaCyc, so a group may be only a fragment of its pathway.

1. 3-Hydroxy-L-tyrosine carboxy-lyase (R02080)
   L-Dopa -> CO2 + dopa  (cytosol)

2. 4-(2-Aminoethyl)-1,2-benzenediol:oxygen (R04300)
   H2O + O2 + dopa -> NH3 + H2O2 + 34dhpac  (cytosol)

3. 3,4-Dihydroxyphenylacetaldehyde:NADP+ oxidoreductase (R03302)
   H2O + NADP + 34dhpac <-> NADPH + H+ + Homoprotocatechuate  (cytosol)

4. 5-Carboxymethyl-2-hydroxymuconic-semialdehyde:NADP+ oxidoreductase (R04419)
   H2O + NADP + 5-Carboxymethyl-2-hydroxymuconic semialdehyde <-> NADPH + H+ + 5-Carboxymethyl-2-hydroxymuconate  (cytosol)

5. 5-Carboxymethyl-2-hydroxymuconate (R04379)
   5-Carboxymethyl-2-hydroxymuconate -> 5-Carboxy-2-oxohept-3-enedioate  (cytosol)

6. Homogentisate:oxygen 1,2-oxidoreductase (decyclizing) (R02519)
   O2 + Homogentisate -> 4-Maleylacetoacetate  (cytosol)

7. rxn02883 (R04132)
   H2O + 2-Oxohept-3-enedioate -> 2,4-Dihydroxyhept-2-enedioate  (cytosol)

8. rxn01203 (R01647)
   2,4-Dihydroxyhept-2-enedioate -> Pyruvate + 4-Oxobutanoate  (cytosol)

9. L-Tyrosine phenol-lyase (deaminating) (R00728)
   H2O + L-Tyrosine <-> NH3 + Pyruvate + Phenol  (cytosol)

10. 4-Fumarylacetoacetate fumarylhydrola (R01364)
   H2O + Fumarylacetoacetate -> fum + acac  (cytosol)

11. rxn02885 (R04134)
   2-Oxohept-3-enedioate <-> 2-Hydroxyhepta-2,4-dienedioate  (cytosol)

12. 4-Hydroxyphenyllactate:NADP+ oxidoreductase (R03338)
   NADP + HPL <-> NADPH + H+ + p-hydroxyphenylpyruvate  (cytosol)